A KEGG organism pathway
Organism: Chitinophaga oryzae (Prokaryotes > Bacteria > Bacteroidota > Chitinophaga) (part 2 of 2)
Derived from the reference map by orthology, which does not show that the pathway is active here.

Reaction sequence 12 (genes listed for only part of it)
8. Coproporphyrin III => Fe-coproporphyrin III. Fe-coproporphyrin III + 2 H+ <=> Coproporphyrin III + Fe2+ (R11329, EC 4.99.1.9). Catalysed by protoporphyrin/coproporphyrin ferrochelatase: hemH.
9. Fe-coproporphyrin III => Heme. Reaction R11522. No gene is listed for this step.

Reaction sequence 13 (genes listed for only part of it)
1. L-Glutamyl-tRNA(Glu) => (S)-4-Amino-5-oxopentanoate. Reaction R04109 (hemA), as in step 2 of reaction sequence 1.
2. (S)-4-Amino-5-oxopentanoate => 5-Aminolevulinate. Reaction R02272 (HF329_03190, hemL, HF329_23610), as in step 3 of reaction sequence 1.
3. 5-Aminolevulinate => Porphobilinogen. Reaction R00036 (hemB), as in step 4 of reaction sequence 1.
4. Porphobilinogen => Hydroxymethylbilane. Reaction R00084 (hemC), as in step 5 of reaction sequence 1.
5. Hydroxymethylbilane => Uroporphyrinogen III. Reaction R03165 (HF329_18895, HF329_26735), as in step 6 of reaction sequence 1.
6. Uroporphyrinogen III => Precorrin 2. 2 S-Adenosyl-L-methionine + Uroporphyrinogen III <=> 2 S-Adenosyl-L-homocysteine + Precorrin 2 (R03194, EC 2.1.1.107). Catalysed by uroporphyrin-III C-methyltransferase: cobA (HF329_01830), cobA (HF329_31300).
7. Precorrin 2 => Sirohydrochlorin. Precorrin 2 + NAD+ <=> Sirohydrochlorin + NADH + H+ (R03947, EC 1.3.1.76). Catalysed by precorrin-2 dehydrogenase: HF329_31305.
8. Sirohydrochlorin => Siroheme. Reaction R02864. No gene is listed for this step.

Reaction sequence 14 (genes listed for only part of it)
1. Sulfur-carrier protein => Adenylyl-[sulfur-carrier protein]. Reaction R07459. No gene is listed for this step.
2. Adenylyl-[sulfur-carrier protein] => Thiocarboxy-[sulfur-carrier protein]. Reaction R07461. No gene is listed for this step.
3. New starting compound: L-Tyrosine => Iminoglycine. L-Tyrosine + S-Adenosyl-L-methionine + Reduced acceptor <=> Iminoglycine + 4-Cresol + 5'-Deoxyadenosine + L-Methionine + Acceptor (R10246, EC 4.1.99.19). Catalysed by 2-iminoacetate synthase: thiH (HF329_25950).
4. 1-Deoxy-D-xylulose 5-phosphate + Iminoglycine + Thiocarboxy-[sulfur-carrier protein] => 2-[(2R,5Z)-2-Carboxy-4-methylthiazol-5(2H)-ylidene]ethyl phosphate. 1-Deoxy-D-xylulose 5-phosphate + Iminoglycine + Thiocarboxy-[sulfur-carrier protein] <=> 2-[(2R,5Z)-2-Carboxy-4-methylthiazol-5(2H)-ylidene]ethyl phosphate + Sulfur-carrier protein + 2 H2O (R10247, EC 2.8.1.10). Catalysed by thiazole synthase: HF329_25955.
5. 2-[(2R,5Z)-2-Carboxy-4-methylthiazol-5(2H)-ylidene]ethyl phosphate => 2-(2-Carboxy-4-methylthiazol-5-yl)ethyl phosphate. Reaction R09977. No gene is listed for this step.
6. New starting compound: Aminoimidazole ribotide => 4-Amino-2-methyl-5-(phosphooxymethyl)pyrimidine. Aminoimidazole ribotide + S-Adenosyl-L-methionine <=> 4-Amino-2-methyl-5-(phosphooxymethyl)pyrimidine + 5'-Deoxyadenosine + L-Methionine + Formate + CO (R03472, EC 4.1.99.17). Catalysed by phosphomethylpyrimidine synthase: thiC (HF329_25975).
7. 4-Amino-2-methyl-5-(phosphooxymethyl)pyrimidine => 4-Amino-5-hydroxymethyl-2-methylpyrimidine diphosphate. ATP + 4-Amino-2-methyl-5-(phosphooxymethyl)pyrimidine <=> ADP + 4-Amino-5-hydroxymethyl-2-methylpyrimidine diphosphate (R04509, EC 2.7.4.7). Catalysed by hydroxymethylpyrimidine/phosphomethylpyrimidine kinase: HF329_25965.
8. 4-Amino-5-hydroxymethyl-2-methylpyrimidine diphosphate + 2-(2-Carboxy-4-methylthiazol-5-yl)ethyl phosphate => Thiamin monophosphate. 4-Amino-5-hydroxymethyl-2-methylpyrimidine diphosphate + 2-(2-Carboxy-4-methylthiazol-5-yl)ethyl phosphate <=> Thiamin monophosphate + Diphosphate + CO2 (R10712, EC 2.5.1.3). Catalysed by thiamine-phosphate pyrophosphorylase: HF329_25960, HF329_25970.
9. Thiamin monophosphate => Thiamin diphosphate. ATP + Thiamin monophosphate <=> ADP + Thiamin diphosphate (R00617, EC 2.7.4.16). Catalysed by thiamine-monophosphate kinase: thiL (HF329_23910).

Reaction sequence 15
1. L-Glutamine => Carbamoyl phosphate. 2 ATP + L-Glutamine + HCO3- + H2O <=> 2 ADP + Orthophosphate + L-Glutamate + Carbamoyl phosphate (R00575, EC 6.3.5.5). Catalysed by carbamoyl-phosphate synthase large subunit: carB (HF329_24350); carbamoyl-phosphate synthase small subunit: carA (HF329_20735).
2. Carbamoyl phosphate => N-Carbamoyl-L-aspartate. Carbamoyl phosphate + L-Aspartate <=> Orthophosphate + N-Carbamoyl-L-aspartate (R01397, EC 2.1.3.2). Catalysed by aspartate carbamoyltransferase catalytic subunit: HF329_07865.
3. N-Carbamoyl-L-aspartate => (S)-Dihydroorotate. (S)-Dihydroorotate + H2O <=> N-Carbamoyl-L-aspartate (R01993, EC 3.5.2.3). Catalysed by dihydroorotase: HF329_02910, HF329_29445.
4. (S)-Dihydroorotate => Orotate. (S)-Dihydroorotate + Quinone <=> Orotate + Hydroquinone (R01868, EC 1.3.5.2). Catalysed by dihydroorotate dehydrogenase: HF329_29025.
5. Orotate + 5-Phospho-alpha-D-ribose 1-diphosphate => Orotidine 5'-phosphate. Orotidine 5'-phosphate + Diphosphate <=> Orotate + 5-Phospho-alpha-D-ribose 1-diphosphate (R01870, EC 2.4.2.10). Catalysed by orotate phosphoribosyltransferase: HF329_16100.
6. Orotidine 5'-phosphate => UMP. Orotidine 5'-phosphate <=> UMP + CO2 (R00965, EC 4.1.1.23). Catalysed by orotidine-5'-phosphate decarboxylase: pyrF (HF329_18770).

Reaction sequence 16 (genes listed for only part of it)
1. L-Tryptophan => L-Formylkynurenine. L-Tryptophan + Oxygen <=> L-Formylkynurenine (R00678, EC 1.13.11.11). Catalysed by tryptophan 2,3-dioxygenase: HF329_24005.
2. L-Formylkynurenine => L-Kynurenine. Reaction R01959. No gene is listed for this step.
3. L-Kynurenine => 3-Hydroxy-L-kynurenine. Reaction R01960. No gene is listed for this step.
4. 3-Hydroxy-L-kynurenine => 3-Hydroxyanthranilate. 3-Hydroxy-L-kynurenine + H2O <=> 3-Hydroxyanthranilate + L-Alanine (R02668, EC 3.7.1.3). Catalysed by kynureninase: kynU (HF329_23135).
5. 3-Hydroxyanthranilate => 2-Amino-3-carboxymuconate semialdehyde. Reaction R02665. No gene is listed for this step.
6. 2-Amino-3-carboxymuconate semialdehyde => Quinolinate. Quinolinate + H2O <=> 2-Amino-3-carboxymuconate semialdehyde (R04293). Non-enzymatic.
7. Quinolinate => Nicotinate D-ribonucleotide. Reaction R03348 (nadC), as in step 3 of reaction sequence 5.
8. Nicotinate D-ribonucleotide => Deamino-NAD+. Reaction R03005 (HF329_25145), as in step 4 of reaction sequence 5.
9. Deamino-NAD+ => NAD+. Reaction R00257 (HF329_28100), as in step 5 of reaction sequence 5.

Reaction sequence 17 (genes listed for only part of it)
1. Chorismate => 3-[(1-Carboxyvinyl)oxy]benzoate. Chorismate <=> 3-[(1-Carboxyvinyl)oxy]benzoate + H2O (R10666, EC 4.2.1.151). Catalysed by chorismate dehydratase: HF329_08760.
2. 3-[(1-Carboxyvinyl)oxy]benzoate => 6-Amino-6-deoxyfutalosine. S-Adenosyl-L-methionine + 3-[(1-Carboxyvinyl)oxy]benzoate + H2O <=> 6-Amino-6-deoxyfutalosine + L-Methionine + HCO3- (R10667, EC 2.5.1.120). Catalysed by aminodeoxyfutalosine synthase: mqnE (HF329_13800).
3. 6-Amino-6-deoxyfutalosine => Futalosine. Reaction R10695. No gene is listed for this step.
4. Futalosine => Dehypoxanthine futalosine. Futalosine + H2O <=> Dehypoxanthine futalosine + Hypoxanthine (R08587, EC 3.2.2.26). Catalysed by futalosine hydrolase: mqnB (HF329_30005).
5. Dehypoxanthine futalosine => Cyclic dehypoxanthine futalosine. Dehypoxanthine futalosine + S-Adenosyl-L-methionine <=> Cyclic dehypoxanthine futalosine + 5'-Deoxyadenosine + L-Methionine (R08588, EC 1.21.98.1). Catalysed by cyclic dehypoxanthinyl futalosine synthase: mqnC (HF329_25540).
6. Cyclic dehypoxanthine futalosine => 1,4-Dihydroxy-6-naphthoate. Cyclic dehypoxanthine futalosine <=> 1,4-Dihydroxy-6-naphthoate + Glycerone (R08589, EC 4.1.99.29). Catalysed by 5,8-dihydroxy-2-naphthoate synthase: HF329_30000.

Reaction sequence 18 (genes listed for only part of it)
1. L-Valine <=> 3-Methyl-2-oxobutanoic acid. L-Valine + 2-Oxoglutarate <=> 3-Methyl-2-oxobutanoic acid + L-Glutamate (R01214, EC 2.6.1.42). Catalysed by branched-chain amino acid aminotransferase: HF329_19325, HF329_20945, HF329_29985.
2. 3-Methyl-2-oxobutanoic acid => 2-Dehydropantoate. 5,10-Methylenetetrahydrofolate + 3-Methyl-2-oxobutanoic acid + H2O <=> Tetrahydrofolate + 2-Dehydropantoate (R01226, EC 2.1.2.11). Catalysed by 3-methyl-2-oxobutanoate hydroxymethyltransferase: panB (HF329_06840).
3. 2-Dehydropantoate => (R)-Pantoate. Reaction R02472. No gene is listed for this step.
4. New starting compound: L-Aspartate => beta-Alanine. L-Aspartate <=> beta-Alanine + CO2 (R00489, EC 4.1.1.11). Catalysed by aspartate 1-decarboxylase: HF329_06860.
5. (R)-Pantoate + beta-Alanine => Pantothenate. ATP + (R)-Pantoate + beta-Alanine <=> AMP + Diphosphate + Pantothenate (R02473, EC 6.3.2.1). Catalysed by pantoate--beta-alanine ligase: HF329_06865.

Reaction sequence 19 (genes listed for only part of it)
1. GTP => (8S)-3',8-Cyclo-7,8-dihydroguanosine 5'-triphosphate. GTP + S-Adenosyl-L-methionine + Reduced acceptor <=> (8S)-3',8-Cyclo-7,8-dihydroguanosine 5'-triphosphate + 5'-Deoxyadenosine + L-Methionine + Acceptor (R09394, EC 4.1.99.22). Catalysed by GTP 3',8-cyclase: moaA (HF329_28125).
2. (8S)-3',8-Cyclo-7,8-dihydroguanosine 5'-triphosphate => Precursor Z. (8S)-3',8-Cyclo-7,8-dihydroguanosine 5'-triphosphate + H2O <=> Precursor Z + Diphosphate (R11372, EC 4.6.1.17). Catalysed by cyclic pyranopterin monophosphate synthase: HF329_28145, moaC (HF329_28150).
3. Precursor Z => Molybdopterin. Precursor Z + 2 Thiocarboxy-[sulfur-carrier protein] <=> Molybdopterin + 2 Sulfur-carrier protein (R09395, EC 2.8.1.12). Catalysed by molybdopterin synthase catalytic subunit: HF329_28140.
4. Molybdopterin => Adenylated molybdopterin. Reaction R09726. No gene is listed for this step.
5. Adenylated molybdopterin => Molybdoenzyme molybdenum cofactor. Adenylated molybdopterin + Molybdate <=> Molybdoenzyme molybdenum cofactor + AMP + H2O (R09735, EC 2.10.1.1). Catalysed by molybdopterin molybdotransferase: HF329_28155.

Reaction sequence 20 (genes listed for only part of it)
1. Phosphoenolpyruvate => (2R)-O-Phospho-3-sulfolactate. (2R)-O-Phospho-3-sulfolactate <=> Sulfite + Phosphoenolpyruvate (R07476, EC 4.4.1.19). Catalysed by phosphosulfolactate synthase: HF329_20590.
2. (2R)-O-Phospho-3-sulfolactate => (2R)-3-Sulfolactate. (2R)-O-Phospho-3-sulfolactate + H2O <=> (2R)-3-Sulfolactate + Orthophosphate (R05789, EC 3.1.3.71). Catalysed by 2-phosphosulfolactate phosphatase: HF329_26085.
3. (2R)-3-Sulfolactate => 3-Sulfopyruvate. (2R)-3-Sulfolactate + NAD+ <=> 3-Sulfopyruvate + NADH + H+ (R07136, EC 1.1.1.337). Catalysed by L-2-hydroxycarboxylate dehydrogenase (NAD+): HF329_20415.
4. 3-Sulfopyruvate => Sulfoacetaldehyde. Reaction R05774. No gene is listed for this step.
5. Sulfoacetaldehyde => Coenzyme M. Reaction R09153. No gene is listed for this step.

Reaction sequence 21 (genes listed for only part of it)
1. Tetrahydrofolate => 5,10-Methylenetetrahydrofolate. 5,10-Methylenetetrahydrofolate + Glycine + H2O <=> Tetrahydrofolate + L-Serine (R00945, EC 2.1.2.1). Catalysed by glycine hydroxymethyltransferase: HF329_28505.
2. 5,10-Methylenetetrahydrofolate <=> 5,10-Methenyltetrahydrofolate. 5,10-Methylenetetrahydrofolate + NADP+ <=> 5,10-Methenyltetrahydrofolate + NADPH (R01220, EC 1.5.1.5). Catalysed by methylenetetrahydrofolate dehydrogenase (NADP+) / methenyltetrahydrofolate cyclohydrolase: folD (HF329_30155).
3. 5,10-Methenyltetrahydrofolate <=> 10-Formyltetrahydrofolate. 5,10-Methenyltetrahydrofolate + H2O <=> 10-Formyltetrahydrofolate + H+ (R01655, EC 3.5.4.9). Catalysed by methylenetetrahydrofolate dehydrogenase (NADP+) / methenyltetrahydrofolate cyclohydrolase: folD.
4. 10-Formyltetrahydrofolate => Tetrahydrofolate. Reaction R00943. No gene is listed for this step.

Further reactions
Cobyrinate => Cob(II)yrinate a,c diamide. Cobyrinate + 2 L-Glutamine + 2 ATP + 2 H2O <=> Cob(II)yrinate a,c diamide + 2 L-Glutamate + 2 ADP + 2 Orthophosphate (R05815, EC 6.3.5.11). Catalysed by cobyrinic acid a,c-diamide synthase: HF329_04000.
1,4-Dihydroxy-2-naphthoyl-CoA => 1,4-Dihydroxy-2-naphthoate. 1,4-Dihydroxy-2-naphthoyl-CoA + H2O <=> 1,4-Dihydroxy-2-naphthoate + CoA (R07262, EC 3.1.2.28). Catalysed by 1,4-dihydroxy-2-naphthoyl-CoA hydrolase: HF329_16110.
Hydrogenobyrinate => Hydrogenobyrinate a,c diamide. Hydrogenobyrinate + 2 L-Glutamine + 2 ATP + 2 H2O <=> Hydrogenobyrinate a,c diamide + 2 Orthophosphate + 2 L-Glutamate + 2 ADP (R05224, EC 6.3.5.9). Catalysed by cobyrinic acid a,c-diamide synthase: HF329_04000.
Demethylmenaquinol => Menaquinol. Demethylmenaquinol + S-Adenosyl-L-methionine <=> Menaquinol + S-Adenosyl-L-homocysteine (R09736, EC 2.1.1.163). Catalysed by demethylmenaquinone methyltransferase / 2-methoxy-6-polyprenyl-1,4-benzoquinol methylase: ubiE (HF329_29455).
4-Hydroxybenzoate + all-trans-Polyprenyl diphosphate => 4-Hydroxy-3-polyprenylbenzoate. all-trans-Polyprenyl diphosphate + 4-Hydroxybenzoate <=> 4-Hydroxy-3-polyprenylbenzoate + Diphosphate (R05000, EC 2.5.1.39). Catalysed by 4-hydroxybenzoate polyprenyltransferase: HF329_19405.
4-Hydroxy-3-polyprenylbenzoate => 2-Polyprenylphenol. 2-Polyprenylphenol + CO2 <=> 4-Hydroxy-3-polyprenylbenzoate (R04985, EC 4.1.1.98). Catalysed by 4-hydroxy-3-polyprenylbenzoate decarboxylase: HF329_04275; flavin prenyltransferase: HF329_00050.
2-Methoxy-6-all-trans-polyprenyl-1,4-benzoquinol => 5-Methoxy-2-methyl-3-(all-trans-polyprenyl)benzene-1,4-diol. S-Adenosyl-L-methionine + 2-Methoxy-6-all-trans-polyprenyl-1,4-benzoquinol <=> S-Adenosyl-L-homocysteine + 5-Methoxy-2-methyl-3-(all-trans-polyprenyl)benzene-1,4-diol (R09737, EC 2.1.1.201). Catalysed by demethylmenaquinone methyltransferase / 2-methoxy-6-polyprenyl-1,4-benzoquinol methylase: ubiE.
D-Fructose 6-phosphate => D-Mannose 6-phosphate. D-Mannose 6-phosphate <=> D-Fructose 6-phosphate (R00772, EC 5.3.1.8). Catalysed by mannose-6-phosphate isomerase: manA (HF329_08740).
UDP-glucose => UDP-glucuronate. UDP-glucose + H2O + 2 NAD+ <=> UDP-glucuronate + 2 NADH + 2 H+ (R00286, EC 1.1.1.22). Catalysed by UDPglucose 6-dehydrogenase: HF329_04475, HF329_21550.
2-Oxo-3-hydroxy-4-phosphobutanoate <=> O-Phospho-4-hydroxy-L-threonine. O-Phospho-4-hydroxy-L-threonine + 2-Oxoglutarate <=> 2-Oxo-3-hydroxy-4-phosphobutanoate + L-Glutamate (R05085, EC 2.6.1.52). Catalysed by phosphoserine aminotransferase: serC (HF329_23170).
3-Amino-2-oxopropyl phosphate => Pyridoxine phosphate. 3-Amino-2-oxopropyl phosphate + 1-Deoxy-D-xylulose 5-phosphate <=> Pyridoxine phosphate + Orthophosphate + 2 H2O (R05838, EC 2.6.99.2). Catalysed by pyridoxine 5-phosphate synthase: HF329_32365.
Pyridoxine phosphate => Pyridoxal phosphate. Pyridoxine phosphate + Oxygen <=> Hydrogen peroxide + Pyridoxal phosphate (R00278, EC 1.4.3.5). Catalysed by pyridoxamine 5'-phosphate oxidase: pdxH (HF329_24575).
Thiamin monophosphate => Thiamine. Thiamin monophosphate + H2O <=> Thiamine + Orthophosphate (R02135, EC 3.1.3.1). Catalysed by alkaline phosphatase: HF329_02385, HF329_14405, HF329_14885.
3-Aminopropanal => beta-Alanine. 3-Aminopropanal + NAD+ + H2O <=> beta-Alanine + NADH + H+ (R00904, EC 1.2.1.3). Catalysed by aldehyde dehydrogenase (NAD+): HF329_26925.
8-Amino-7-(carboxyamino)nonanoate => Dethiobiotin. 8-Amino-7-(carboxyamino)nonanoate + ATP <=> Dethiobiotin + ADP + Orthophosphate (R12934, EC 6.3.3.3). Catalysed by dethiobiotin synthetase: bioD.
Chorismate => 4-Amino-4-deoxychorismate. Chorismate + L-Glutamine <=> 4-Amino-4-deoxychorismate + L-Glutamate (R01716, EC 2.6.1.85). Catalysed by para-aminobenzoate synthetase component I: HF329_29630.
Phylloquinone => Phylloquinol. Phylloquinone + NADH + H+ <=> Phylloquinol + NAD+ (R03816, EC 1.6.5.2). Catalysed by NAD(P)H dehydrogenase (quinone): HF329_00115, HF329_10450.
Heme => Heme O. Heme + H2O + trans,trans-Farnesyl diphosphate <=> Heme O + Diphosphate (R07411, EC 2.5.1.141). Catalysed by heme o synthase: cyoE (HF329_26540).
Heme O => Heme A. Heme O + H2O + 2 Acceptor <=> Heme A + 2 Reduced acceptor (R07412, EC 1.17.99.9). Catalysed by heme a synthase: HF329_24865.
GTP => 7,8-Dihydroneopterin 3'-triphosphate. GTP + H2O <=> 7,8-Dihydroneopterin 3'-triphosphate + Formate (R00424, EC 3.5.4.16). Catalysed by GTP cyclohydrolase IA: folE.
7,8-Dihydroneopterin 3'-triphosphate => 6-Pyruvoyltetrahydropterin. 7,8-Dihydroneopterin 3'-triphosphate <=> 6-Pyruvoyltetrahydropterin + Triphosphate (R04286, EC 4.2.3.12). Catalysed by 6-pyruvoyltetrahydropterin/6-carboxytetrahydropterin synthase: HF329_17330, HF329_30010.
4-Methyl-5-(2-phosphooxyethyl)thiazole + 4-Amino-5-hydroxymethyl-2-methylpyrimidine diphosphate => Thiamin monophosphate. 4-Amino-5-hydroxymethyl-2-methylpyrimidine diphosphate + 4-Methyl-5-(2-phosphooxyethyl)thiazole <=> Diphosphate + Thiamin monophosphate (R03223, EC 2.5.1.3). Catalysed by thiamine-phosphate pyrophosphorylase: HF329_25960, HF329_25970.
Menaquinone => Menaquinol. Menaquinone + H+ + NADH <=> Menaquinol + NAD+ (R02964, EC 1.6.5.2). Catalysed by NAD(P)H dehydrogenase (quinone): HF329_00115, HF329_10450.
NAD+ => NADP+. ATP + NAD+ <=> ADP + NADP+ (R00104, EC 2.7.1.23). Catalysed by NAD+ kinase: HF329_23810.
Dihydrofolate <=> Folate. Dihydrofolate + NAD+ <=> Folate + NADH + H+ (R02235, EC 1.5.1.3). Catalysed by dihydrofolate reductase: HF329_32640.
Folate => Tetrahydrofolate. Tetrahydrofolate + 2 NAD+ <=> Folate + 2 NADH + 2 H+ (R00937, EC 1.5.1.3). Catalysed by dihydrofolate reductase: HF329_32640.
Tetrahydrofolate <=> THF-L-glutamate. ATP + Tetrahydrofolate + L-Glutamate <=> ADP + Orthophosphate + THF-L-glutamate (R00942, EC 6.3.2.17). Catalysed by dihydrofolate synthase / folylpolyglutamate synthase: HF329_02690.
Folate => Tetrahydrofolate. Tetrahydrofolate + 2 NADP+ <=> Folate + 2 NADPH + 2 H+ (R00940, EC 1.5.1.3). Catalysed by dihydrofolate reductase: HF329_32640.
Dihydrofolate <=> Folate. Dihydrofolate + NADP+ <=> Folate + NADPH + H+ (R02236, EC 1.5.1.3). Catalysed by dihydrofolate reductase: HF329_32640.
4-Amino-5-hydroxymethyl-2-methylpyrimidine => 4-Amino-2-methyl-5-(phosphooxymethyl)pyrimidine. ATP + 4-Amino-5-hydroxymethyl-2-methylpyrimidine <=> ADP + 4-Amino-2-methyl-5-(phosphooxymethyl)pyrimidine (R03471, EC 2.7.1.49). Catalysed by hydroxymethylpyrimidine/phosphomethylpyrimidine kinase: HF329_25965.
Enzyme N6-(dihydrolipoyl)lysine <=> Enzyme N6-(lipoyl)lysine. Enzyme N6-(dihydrolipoyl)lysine + NAD+ <=> Enzyme N6-(lipoyl)lysine + NADH + H+ (R07618, EC 1.8.1.4). Catalysed by dihydrolipoyl dehydrogenase: lpdA (HF329_10515), lpdA (HF329_16300).
L-Methionine => S-Adenosyl-L-methionine. Orthophosphate + Diphosphate + S-Adenosyl-L-methionine <=> ATP + L-Methionine + H2O (R00177, EC 2.5.1.6). Catalysed by S-adenosylmethionine synthetase: HF329_06880.
Nicotinate => Nicotinate D-ribonucleotide. Nicotinate D-ribonucleotide + Diphosphate + ADP + Orthophosphate <=> Nicotinate + 5-Phospho-alpha-D-ribose 1-diphosphate + ATP + H2O + H+ (R01724, EC 6.3.4.21). Catalysed by nicotinate phosphoribosyltransferase: pncB (HF329_08225).
Cob(I)alamin => Cobamide coenzyme. ATP + Cob(I)alamin <=> Triphosphate + Cobamide coenzyme (R01492, EC 2.5.1.17). Catalysed by cob(I)alamin adenosyltransferase: HF329_20465.
3-(4-Hydroxyphenyl)pyruvate => Homogentisate. 3-(4-Hydroxyphenyl)pyruvate + Oxygen <=> Homogentisate + CO2 (R02521, EC 1.13.11.27). Catalysed by 4-hydroxyphenylpyruvate dioxygenase: hppD (HF329_02545), HF329_09885.
L-Cysteine => [Enzyme]-S-sulfanylcysteine. [Enzyme]-cysteine + L-Cysteine <=> [Enzyme]-S-sulfanylcysteine + L-Alanine (R07460, EC 2.8.1.7). Catalysed by cysteine desulfurase: HF329_05465, HF329_19670, HF329_28050.
7,8-Dihydrobiopterin => Tetrahydrobiopterin. Tetrahydrobiopterin + NADP+ <=> 7,8-Dihydrobiopterin + NADPH + H+ (R11765, EC 1.5.1.3). Catalysed by dihydrofolate reductase: HF329_32640.
THF-polyglutamate <=> THF-polyglutamate. ATP + THF-polyglutamate(n) + L-Glutamate <=> ADP + Orthophosphate + THF-polyglutamate(n+1) (R04241, EC 6.3.2.17). Catalysed by dihydrofolate synthase / folylpolyglutamate synthase: HF329_02690.

Name of this pathway: Biosynthesis of cofactors - Chitinophaga oryzae
KEGG pathway coy01240

Modules complete in this genome
Tetrahydrofolate biosynthesis, GTP => THF (M00126)
Adenine ribonucleotide biosynthesis, IMP => ADP,ATP (M00049)
Pyrimidine ribonucleotide biosynthesis, UMP => UDP/UTP,CDP/CTP (M00052)
NAD biosynthesis, aspartate => quinolinate => NAD (M00115)
Coenzyme A biosynthesis, pantothenate => CoA (M00120)
Heme biosynthesis, plants and bacteria, glutamate => heme (M00121)
Cobalamin biosynthesis, cobyrinate a,c-diamide => cobalamin (M00122)
Biotin biosynthesis, pimeloyl-ACP/CoA => biotin (M00123)
Lipoic acid biosynthesis, plants and bacteria, octanoyl-ACP => dihydrolipoyl-E2/H (M00881)
